One subsystem of filtered-Reactions.tbl (DriesClose/Validation-PaRMMoSaHN), a genome-scale metabolic model of an organism or community that the file does not name: 5 reactions and 1 gene.

- H2O + GTP → 2 H+ + Formate + 7,8-Dihydroneopterin 3'-triphosphate in the cytosol. GTP 7,8-8,9-dihydrolase (EC 3.5.4.16), encoded by KMAKEL_00890.
- H2O + Formamidopyrimidine nucleoside triphosphate ⇌ H+ + Formate + 2,5-Diaminopyrimidine nucleoside triphosphate in the cytosol. formamidopyrimidine nucleoside triphosphate amidohydrolase (EC 3.5.4.16), encoded by KMAKEL_00890.
- 2,5-Diaminopyrimidine nucleoside triphosphate ⇌ 2,5-Diamino-6-(5'-triphosphoryl-3',4'-trihydroxy-2'-oxopentyl)- amino-4-oxopyrimidine in the cytosol. 2,5-Diaminopyrimidine nucleoside triphosphate mutase (EC 3.5.4.16), encoded by KMAKEL_00890.
- 2,5-Diamino-6-(5'-triphosphoryl-3',4'-trihydroxy-2'-oxopentyl)- amino-4-oxopyrimidine → H2O + 7,8-Dihydroneopterin 3'-triphosphate in the cytosol. 2-Amino-4-hydroxy-6-(erythro-1,2,3-trihydroxypropyl) dihydropteridine triphosphate hydrolase (EC 3.5.4.16), encoded by KMAKEL_00890.
- H2O + GTP → H+ + Formamidopyrimidine nucleoside triphosphate in the cytosol. GTP 8,9-hydrolase (EC 3.5.4.16), encoded by KMAKEL_00890.

Subsystem: erythro-tetrahydrobiopterin biosynthesis I